One subsystem of L_pla_gurobi (Anna-cell/mimeco), a genome-scale metabolic model of an organism or community that the file does not name: 9 reactions and 4 genes.
The model file names no subsystems; reactions are grouped by the subsystem or pathway that their identifiers have in BiGG, VMH, KEGG or MetaCyc, so a group may be only a fragment of its pathway.

reaction | equation | compartment | EC | gene rule | PMID
3-HYDROXYBUTYRATE-DEHYDROGENASE-RXN | (R)-3-Hydroxybutanoate + NAD+ ⇌ Acetoacetate + H+ + NADH | cytosol | 1.1.1.30 | WP_003643376.1 | -
Butyrate kinase | ATP + Butyrate (n-C4:0) ⇌ ADP + Butanoyl phosphate | cytosol | 2.7.2.7 | - | -
Phosphate butyryltransferase | Butanoyl-CoA + Phosphate ⇌ Butanoyl phosphate + CoA | cytosol | 2.3.1.19 | WP_003641060.1 | -
HCO3 equilibration reaction | CO2 + H2O ⇌ H+ + Bicarbonate | cytosol | 4.2.1.1 | none (spontaneous) | -
Acetoin dehydrogenase | R Acetoin + NAD+ → Diacetyl + H+ + NADH | cytosol | 1.1.1.303 | WP_003642284.1 | -
ACTD_1 | Diacetyl + NADH + H+ → R Acetoin + NAD+ | cytosol | - | WP_003644334.1 | -
Acetoin dehydrogenase | R Acetoin + NADP+ → Diacetyl + H+ + NADPH | cytosol | - | WP_003642284.1 | -
SAOR | Diacetyl + NADH + H+ → S-acetoin + NAD+ | cytosol | - | WP_003644334.1 | -
ARSR | R Acetoin ⇌ S-acetoin | cytosol | - | - | -

Genes: WP_003642284.1, WP_003644334.1, WP_003643376.1, WP_003641060.1

Subsystem: Butanoate metabolism